Exopolysaccharide biosynthesis - Agathobacter rectalis DSM 17629
KEGG pathway ert00543
Organism: Agathobacter rectalis DSM 17629 (Prokaryotes > Bacteria > Clostridia > Agathobacter)
Genes are placed on KEGG's reference pathway by orthology. The organism may not use every step.
Class: Metabolism > Glycan biosynthesis and metabolism

Extracellular polysaccharides or exopolysaccharides (EPS) are diverse macromolecules synthesized by microorganisms and secreted into the surrounding environment. Major parts of biofilms for bacterial communities are formed by exopolysaccharides, such as colonic acid, alginate, Psl polysaccharide, poly-N-acetyl-glucosamine and vibrio polysaccharide. Other examples of EPSs include amylovoran and stewartan in plant-pathogenic bacteria, as well as industrially used xanthan.

Genes:
  EUR_18740: Uncharacterized conserved protein [K16710]
  EUR_07400: Predicted membrane protein involved in D-alanine export [K19294]
  EUR_19020: serine O-acetyltransferase [K00640; EC 2.3.1.30]
  EUR_18680: hypothetical protein [K00640; EC 2.3.1.30]
  EUR_18800: Serine acetyltransferase [K00640; EC 2.3.1.30]
